Reactions with no subsystem in Escherichia coli str. K-12 substr. MG1655 (part 81 of 91)
Subsystem of iML1515_RBA (SchubertP/DeleteriousGenes), a genome-scale metabolic model of Escherichia coli str. K-12 substr. MG1655. It holds 5462 reactions and 1613 genes.

- 0.001 N-Formylmethionyl-tRNA + 0.569 GTP + 0.855 H2O + 0.03 L-Alanyl-tRNA(Ala) + 0.004 L-Cysteinyl-tRNA(Cys) + 0.017 L-Aspartyl-tRNA(Asp) + 0.023 L-Glutamyl-tRNA(Glu) + 0.01 L-Phenylalanyl-tRNA(Phe) + 0.019 Glycyl-tRNA(Gly) + 0.004 L-Histidyl-tRNA(His) + 0.013 L-Isoleucyl-tRNA(Ile) + 0.013 L-Lysine-tRNA (Lys) + 0.025 L-Leucyl-tRNA(Leu) + 0.012 L-Methionyl-tRNA (Met) + 0.009 L-Asparaginyl-tRNA(Asn) + 0.011 L-Prolyl-tRNA(Pro) + 0.013 L-Glutaminyl-tRNA(Gln) + 0.019 L-Arginyl-tRNA(Arg) + 0.015 L-Seryl-tRNA(Ser) + 0.008 L-Threonyl-tRNA(Thr) + 0.023 L-Valyl-tRNA(Val) + 0.006 L-Tryptophanyl-tRNA(Trp) + 0.01 L-Tyrosyl-tRNA(Tyr) + 0.284 ATP => 0.013 TRNA(Met) + 0.001 L-Methionine + 0.001 Formate + 0.569 GDP + 0.853 Phosphate + 1.138 H+ + 0.03 TRNA(Ala) + 0.004 TRNA(Cys) + 0.017 TRNA(Asp) + 0.023 TRNA (Glu) + 0.01 TRNA(Phe) + 0.019 TRNA(Gly) + 0.004 TRNA(His) + 0.013 TRNA(Ile) + 0.013 TRNA(Lys) + 0.025 TRNA(Leu) + 0.009 TRNA Asn C10H17O10PR2 + 0.011 TRNA(Pro) + 0.013 TRNA(Gln) + 0.019 TRNA(Arg) + 0.015 TRNA(Ser) + 0.008 TRNA(Thr) + 0.023 TRNA(Val) + 0.006 TRNA(Trp) + 0.01 TRNA(Tyr) + 0.284 capacity pm_translation + 0.284 ADP + 0.0284 capacity pm_folding + macromolecule b4197 (P39305) in the cytosol. production reaction for b4197 (µmol), no gene assigned.
- macromolecule b4197 (P39305) [cytosol] + 11.2622 fwd efficiency X5PL3E_iso2_enzyme [cytosol] => 0.284 compartment density for c [cytosol] + 0.284 compartment density for cell [cell]. X5PL3E_iso2_enzyme concentration (µmol), encoded by ulaE.
- 0.001 N-Formylmethionyl-tRNA + 0.457 GTP + 0.687 H2O + 0.022 L-Alanyl-tRNA(Ala) + 0.001 L-Cysteinyl-tRNA(Cys) + 0.009 L-Aspartyl-tRNA(Asp) + 0.016 L-Glutamyl-tRNA(Glu) + 0.007 L-Phenylalanyl-tRNA(Phe) + 0.021 Glycyl-tRNA(Gly) + 0.012 L-Histidyl-tRNA(His) + 0.011 L-Isoleucyl-tRNA(Ile) + 0.011 L-Lysine-tRNA (Lys) + 0.015 L-Leucyl-tRNA(Leu) + 0.009 L-Methionyl-tRNA (Met) + 0.009 L-Asparaginyl-tRNA(Asn) + 0.011 L-Prolyl-tRNA(Pro) + 0.008 L-Glutaminyl-tRNA(Gln) + 0.009 L-Arginyl-tRNA(Arg) + 0.009 L-Seryl-tRNA(Ser) + 0.014 L-Threonyl-tRNA(Thr) + 0.02 L-Valyl-tRNA(Val) + 0.004 L-Tryptophanyl-tRNA(Trp) + 0.01 L-Tyrosyl-tRNA(Tyr) + 0.001 Zinc + 0.228 ATP => 0.01 TRNA(Met) + 0.001 L-Methionine + 0.001 Formate + 0.457 GDP + 0.685 Phosphate + 0.914 H+ + 0.022 TRNA(Ala) + 0.001 TRNA(Cys) + 0.009 TRNA(Asp) + 0.016 TRNA (Glu) + 0.007 TRNA(Phe) + 0.021 TRNA(Gly) + 0.012 TRNA(His) + 0.011 TRNA(Ile) + 0.011 TRNA(Lys) + 0.015 TRNA(Leu) + 0.009 TRNA Asn C10H17O10PR2 + 0.011 TRNA(Pro) + 0.008 TRNA(Gln) + 0.009 TRNA(Arg) + 0.009 TRNA(Ser) + 0.014 TRNA(Thr) + 0.02 TRNA(Val) + 0.004 TRNA(Trp) + 0.01 TRNA(Tyr) + 0.228 capacity pm_translation + 0.228 ADP + 0.0228 capacity pm_folding + macromolecule b4198 (P39306) in the cytosol. production reaction for b4198 (µmol), no gene assigned.
- macromolecule b4198 (P39306) [cytosol] + 15.5866 fwd efficiency RBP4E_iso3_enzyme [cytosol] + 15.5866 rev efficiency RBP4E_iso3_enzyme [cytosol] => 0.228 compartment density for c [cytosol] + 0.228 compartment density for cell [cell]. RBP4E_iso3_enzyme concentration (µmol), encoded by ulaF.
- 0.001 N-Formylmethionyl-tRNA + 0.271 GTP + 0.408 H2O + 0.014 L-Alanyl-tRNA(Ala) + 0.01 L-Aspartyl-tRNA(Asp) + 0.02 L-Glutamyl-tRNA(Glu) + 0.004 L-Phenylalanyl-tRNA(Phe) + 0.005 Glycyl-tRNA(Gly) + 0.006 L-Histidyl-tRNA(His) + 0.007 L-Isoleucyl-tRNA(Ile) + 0.006 L-Lysine-tRNA (Lys) + 0.005 L-Leucyl-tRNA(Leu) + 0.007 L-Methionyl-tRNA (Met) + 0.004 L-Asparaginyl-tRNA(Asn) + 0.005 L-Prolyl-tRNA(Pro) + 0.004 L-Glutaminyl-tRNA(Gln) + 0.012 L-Arginyl-tRNA(Arg) + 0.004 L-Seryl-tRNA(Ser) + 0.007 L-Threonyl-tRNA(Thr) + 0.01 L-Valyl-tRNA(Val) + 0.001 L-Tryptophanyl-tRNA(Trp) + 0.004 L-Tyrosyl-tRNA(Tyr) + 0.135 ATP => 0.008 TRNA(Met) + 0.001 L-Methionine + 0.001 Formate + 0.271 GDP + 0.406 Phosphate + 0.542 H+ + 0.014 TRNA(Ala) + 0.01 TRNA(Asp) + 0.02 TRNA (Glu) + 0.004 TRNA(Phe) + 0.005 TRNA(Gly) + 0.006 TRNA(His) + 0.007 TRNA(Ile) + 0.006 TRNA(Lys) + 0.005 TRNA(Leu) + 0.004 TRNA Asn C10H17O10PR2 + 0.005 TRNA(Pro) + 0.004 TRNA(Gln) + 0.012 TRNA(Arg) + 0.004 TRNA(Ser) + 0.007 TRNA(Thr) + 0.01 TRNA(Val) + 0.001 TRNA(Trp) + 0.004 TRNA(Tyr) + 0.135 capacity pm_translation + 0.135 ADP + 0.0135 capacity pm_folding + macromolecule b4200 (P02358) in the cytosol. production reaction for b4200 (µmol), no gene assigned.
- 0.001 N-Formylmethionyl-tRNA + 0.151 GTP + 0.228 H2O + 0.007 L-Alanyl-tRNA(Ala) + 0.001 L-Cysteinyl-tRNA(Cys) + 0.003 L-Aspartyl-tRNA(Asp) + 0.003 L-Glutamyl-tRNA(Glu) + 0.003 L-Phenylalanyl-tRNA(Phe) + 0.003 Glycyl-tRNA(Gly) + 0.001 L-Histidyl-tRNA(His) + 0.006 L-Isoleucyl-tRNA(Ile) + 0.006 L-Lysine-tRNA (Lys) + 0.005 L-Leucyl-tRNA(Leu) + 0.001 L-Methionyl-tRNA (Met) + 0.001 L-Asparaginyl-tRNA(Asn) + 0.002 L-Prolyl-tRNA(Pro) + 0.004 L-Glutaminyl-tRNA(Gln) + 0.012 L-Arginyl-tRNA(Arg) + 0.003 L-Seryl-tRNA(Ser) + 0.006 L-Threonyl-tRNA(Thr) + 0.002 L-Valyl-tRNA(Val) + 0.006 L-Tyrosyl-tRNA(Tyr) + 0.075 ATP => 0.002 TRNA(Met) + 0.001 L-Methionine + 0.001 Formate + 0.151 GDP + 0.226 Phosphate + 0.302 H+ + 0.007 TRNA(Ala) + 0.001 TRNA(Cys) + 0.003 TRNA(Asp) + 0.003 TRNA (Glu) + 0.003 TRNA(Phe) + 0.003 TRNA(Gly) + 0.001 TRNA(His) + 0.006 TRNA(Ile) + 0.006 TRNA(Lys) + 0.005 TRNA(Leu) + 0.001 TRNA Asn C10H17O10PR2 + 0.002 TRNA(Pro) + 0.004 TRNA(Gln) + 0.012 TRNA(Arg) + 0.003 TRNA(Ser) + 0.006 TRNA(Thr) + 0.002 TRNA(Val) + 0.006 TRNA(Tyr) + 0.075 capacity pm_translation + 0.075 ADP + 0.0075 capacity pm_folding + macromolecule b4202 (P0A7T7) in the cytosol. production reaction for b4202 (µmol), no gene assigned.
- 0.001 N-Formylmethionyl-tRNA + 0.299 GTP + 0.45 H2O + 0.024 L-Alanyl-tRNA(Ala) + 0.005 L-Aspartyl-tRNA(Asp) + 0.014 L-Glutamyl-tRNA(Glu) + 0.006 L-Phenylalanyl-tRNA(Phe) + 0.011 Glycyl-tRNA(Gly) + 0.002 L-Histidyl-tRNA(His) + 0.007 L-Isoleucyl-tRNA(Ile) + 0.011 L-Lysine-tRNA (Lys) + 0.012 L-Leucyl-tRNA(Leu) + 0.001 L-Methionyl-tRNA (Met) + 0.008 L-Asparaginyl-tRNA(Asn) + 0.003 L-Prolyl-tRNA(Pro) + 0.004 L-Glutaminyl-tRNA(Gln) + 0.007 L-Arginyl-tRNA(Arg) + 0.006 L-Seryl-tRNA(Ser) + 0.007 L-Threonyl-tRNA(Thr) + 0.02 L-Valyl-tRNA(Val) + 0.001 L-Tyrosyl-tRNA(Tyr) + 0.149 ATP => 0.002 TRNA(Met) + 0.001 L-Methionine + 0.001 Formate + 0.299 GDP + 0.448 Phosphate + 0.598 H+ + 0.024 TRNA(Ala) + 0.005 TRNA(Asp) + 0.014 TRNA (Glu) + 0.006 TRNA(Phe) + 0.011 TRNA(Gly) + 0.002 TRNA(His) + 0.007 TRNA(Ile) + 0.011 TRNA(Lys) + 0.012 TRNA(Leu) + 0.008 TRNA Asn C10H17O10PR2 + 0.003 TRNA(Pro) + 0.004 TRNA(Gln) + 0.007 TRNA(Arg) + 0.006 TRNA(Ser) + 0.007 TRNA(Thr) + 0.02 TRNA(Val) + 0.001 TRNA(Tyr) + 0.149 capacity pm_translation + 0.149 ADP + 0.0149 capacity pm_folding + macromolecule b4203 (P0A7R1) in the cytosol. production reaction for b4203 (µmol), no gene assigned.
- 0.001 N-Formylmethionyl-tRNA [cytosol] + 0.941 GTP [cytosol] + 1.413 H2O [cytosol] + 0.047 L-Alanyl-tRNA(Ala) [cytosol] + 0.006 L-Cysteinyl-tRNA(Cys) [cytosol] + 0.012 L-Aspartyl-tRNA(Asp) [cytosol] + 0.015 L-Glutamyl-tRNA(Glu) [cytosol] + 0.039 L-Phenylalanyl-tRNA(Phe) [cytosol] + 0.035 Glycyl-tRNA(Gly) [cytosol] + 0.005 L-Histidyl-tRNA(His) [cytosol] + 0.034 L-Isoleucyl-tRNA(Ile) [cytosol] + 0.02 L-Lysine-tRNA (Lys) [cytosol] + 0.053 L-Leucyl-tRNA(Leu) [cytosol] + 0.021 L-Methionyl-tRNA (Met) [cytosol] + 0.009 L-Asparaginyl-tRNA(Asn) [cytosol] + 0.019 L-Prolyl-tRNA(Pro) [cytosol] + 0.01 L-Glutaminyl-tRNA(Gln) [cytosol] + 0.013 L-Arginyl-tRNA(Arg) [cytosol] + 0.033 L-Seryl-tRNA(Ser) [cytosol] + 0.024 L-Threonyl-tRNA(Thr) [cytosol] + 0.051 L-Valyl-tRNA(Val) [cytosol] + 0.014 L-Tryptophanyl-tRNA(Trp) [cytosol] + 0.01 L-Tyrosyl-tRNA(Tyr) [cytosol] + 0.47 ATP [cytosol] => 0.022 TRNA(Met) [cytosol] + 0.001 L-Methionine [cytosol] + 0.001 Formate [cytosol] + 0.941 GDP [cytosol] + 1.411 Phosphate [cytosol] + 1.882 H+ [cytosol] + 0.047 TRNA(Ala) [cytosol] + 0.006 TRNA(Cys) [cytosol] + 0.012 TRNA(Asp) [cytosol] + 0.015 TRNA (Glu) [cytosol] + 0.039 TRNA(Phe) [cytosol] + 0.035 TRNA(Gly) [cytosol] + 0.005 TRNA(His) [cytosol] + 0.034 TRNA(Ile) [cytosol] + 0.02 TRNA(Lys) [cytosol] + 0.053 TRNA(Leu) [cytosol] + 0.009 TRNA Asn C10H17O10PR2 [cytosol] + 0.019 TRNA(Pro) [cytosol] + 0.01 TRNA(Gln) [cytosol] + 0.013 TRNA(Arg) [cytosol] + 0.033 TRNA(Ser) [cytosol] + 0.024 TRNA(Thr) [cytosol] + 0.051 TRNA(Val) [cytosol] + 0.014 TRNA(Trp) [cytosol] + 0.01 TRNA(Tyr) [cytosol] + 0.47 capacity pm_translation [cytosol] + 0.47 ADP [cytosol] + 0.047 capacity pm_folding [cytosol] + macromolecule b4208 (P0AAE0) [inner membrane]. production reaction for b4208 (µmol), no gene assigned.
- macromolecule b4208 (P0AAE0) [inner membrane] + 15.84 fwd efficiency GLYt2pp_iso2_enzyme [cytosol] => 0.47 compartment density for im [inner membrane] + 0.47 compartment density for cell [cell]. GLYt2pp_iso2_enzyme concentration (µmol), encoded by cycA.
- macromolecule b4208 (P0AAE0) [inner membrane] + 15.84 fwd efficiency BALAt2pp_enzyme [cytosol] => 0.47 compartment density for im [inner membrane] + 0.47 compartment density for cell [cell]. BALAt2pp_enzyme concentration (µmol), encoded by cycA.
- macromolecule b4208 (P0AAE0) [inner membrane] + 11.5261 fwd efficiency DALAt2pp_enzyme [cytosol] => 0.47 compartment density for im [inner membrane] + 0.47 compartment density for cell [cell]. DALAt2pp_enzyme concentration (µmol), encoded by cycA.
- macromolecule b4208 (P0AAE0) [inner membrane] + 15.84 fwd efficiency ALAt2pp_iso2_enzyme [cytosol] => 0.47 compartment density for im [inner membrane] + 0.47 compartment density for cell [cell]. ALAt2pp_iso2_enzyme concentration (µmol), encoded by cycA.
- macromolecule b4208 (P0AAE0) [inner membrane] + 15.84 fwd efficiency DSERt2pp_enzyme [cytosol] => 0.47 compartment density for im [inner membrane] + 0.47 compartment density for cell [cell]. DSERt2pp_enzyme concentration (µmol), encoded by cycA.
- 0.001 N-Formylmethionyl-tRNA + 0.441 GTP + 0.663 H2O + 0.021 L-Alanyl-tRNA(Ala) + 0.003 L-Cysteinyl-tRNA(Cys) + 0.012 L-Aspartyl-tRNA(Asp) + 0.024 L-Glutamyl-tRNA(Glu) + 0.003 L-Phenylalanyl-tRNA(Phe) + 0.01 Glycyl-tRNA(Gly) + 0.009 L-Histidyl-tRNA(His) + 0.015 L-Isoleucyl-tRNA(Ile) + 0.013 L-Lysine-tRNA (Lys) + 0.024 L-Leucyl-tRNA(Leu) + 0.011 L-Methionyl-tRNA (Met) + 0.006 L-Asparaginyl-tRNA(Asn) + 0.013 L-Prolyl-tRNA(Pro) + 0.008 L-Glutaminyl-tRNA(Gln) + 0.011 L-Arginyl-tRNA(Arg) + 0.01 L-Seryl-tRNA(Ser) + 0.009 L-Threonyl-tRNA(Thr) + 0.01 L-Valyl-tRNA(Val) + 0.002 L-Tryptophanyl-tRNA(Trp) + 0.006 L-Tyrosyl-tRNA(Tyr) + 0.22 ATP => 0.012 TRNA(Met) + 0.001 L-Methionine + 0.001 Formate + 0.441 GDP + 0.661 Phosphate + 0.882 H+ + 0.021 TRNA(Ala) + 0.003 TRNA(Cys) + 0.012 TRNA(Asp) + 0.024 TRNA (Glu) + 0.003 TRNA(Phe) + 0.01 TRNA(Gly) + 0.009 TRNA(His) + 0.015 TRNA(Ile) + 0.013 TRNA(Lys) + 0.024 TRNA(Leu) + 0.006 TRNA Asn C10H17O10PR2 + 0.013 TRNA(Pro) + 0.008 TRNA(Gln) + 0.011 TRNA(Arg) + 0.01 TRNA(Ser) + 0.009 TRNA(Thr) + 0.01 TRNA(Val) + 0.002 TRNA(Trp) + 0.006 TRNA(Tyr) + 0.22 capacity pm_translation + 0.22 ADP + 0.022 capacity pm_folding + macromolecule b4209 (P69506) in the cytosol. production reaction for b4209 (µmol), no gene assigned.
- macromolecule b4209 (P69506) [cytosol] + 21.4949 fwd efficiency FESR_enzyme [cytosol] => 0.22 compartment density for c [cytosol] + 0.22 compartment density for cell [cell]. FESR_enzyme concentration (µmol), encoded by ytfE.
- 0.001 N-Formylmethionyl-tRNA [cytosol] + 1.295 GTP [cytosol] + 4.532 H2O [cytosol] + 0.073 L-Alanyl-tRNA(Ala) [cytosol] + 0.002 L-Cysteinyl-tRNA(Cys) [cytosol] + 0.054 L-Aspartyl-tRNA(Asp) [cytosol] + 0.027 L-Glutamyl-tRNA(Glu) [cytosol] + 0.022 L-Phenylalanyl-tRNA(Phe) [cytosol] + 0.045 Glycyl-tRNA(Gly) [cytosol] + 0.011 L-Histidyl-tRNA(His) [cytosol] + 0.036 L-Isoleucyl-tRNA(Ile) [cytosol] + 0.05 L-Lysine-tRNA (Lys) [cytosol] + 0.047 L-Leucyl-tRNA(Leu) [cytosol] + 0.016 L-Methionyl-tRNA (Met) [cytosol] + 0.041 L-Asparaginyl-tRNA(Asn) [cytosol] + 0.031 L-Prolyl-tRNA(Pro) [cytosol] + 0.021 L-Glutaminyl-tRNA(Gln) [cytosol] + 0.018 L-Arginyl-tRNA(Arg) [cytosol] + 0.032 L-Seryl-tRNA(Ser) [cytosol] + 0.033 L-Threonyl-tRNA(Thr) [cytosol] + 0.052 L-Valyl-tRNA(Val) [cytosol] + 0.007 L-Tryptophanyl-tRNA(Trp) [cytosol] + 0.029 L-Tyrosyl-tRNA(Tyr) [cytosol] + 0.001 Magnesium [cytosol] + 3.235 ATP [cytosol] => 0.017 TRNA(Met) [cytosol] + 0.001 L-Methionine [cytosol] + 0.001 Formate [cytosol] + 1.295 GDP [cytosol] + 4.53 Phosphate [cytosol] + 5.178 H+ [cytosol] + 0.073 TRNA(Ala) [cytosol] + 0.002 TRNA(Cys) [cytosol] + 0.054 TRNA(Asp) [cytosol] + 0.027 TRNA (Glu) [cytosol] + 0.022 TRNA(Phe) [cytosol] + 0.045 TRNA(Gly) [cytosol] + 0.011 TRNA(His) [cytosol] + 0.036 TRNA(Ile) [cytosol] + 0.05 TRNA(Lys) [cytosol] + 0.047 TRNA(Leu) [cytosol] + 0.041 TRNA Asn C10H17O10PR2 [cytosol] + 0.031 TRNA(Pro) [cytosol] + 0.021 TRNA(Gln) [cytosol] + 0.018 TRNA(Arg) [cytosol] + 0.032 TRNA(Ser) [cytosol] + 0.033 TRNA(Thr) [cytosol] + 0.052 TRNA(Val) [cytosol] + 0.007 TRNA(Trp) [cytosol] + 0.029 TRNA(Tyr) [cytosol] + 0.647 capacity pm_translation [cytosol] + 3.235 ADP [cytosol] + 0.0647 capacity pm_folding [cytosol] + 0.647 capacity pm_secretion [cytosol] + macromolecule b4213 (P08331) [periplasm]. production reaction for b4213 (µmol), no gene assigned.
- macromolecule b4213 (P08331) [periplasm] + 77.4734 fwd efficiency 3NTD7pp_iso2_enzyme [cytosol] => 0.647 compartment density for p [periplasm] + 0.647 compartment density for cell [cell]. 3NTD7pp_iso2_enzyme concentration (µmol), encoded by cpdB.
- macromolecule b4213 (P08331) [periplasm] + 77.4734 fwd efficiency 3NTD4pp_iso2_enzyme [cytosol] => 0.647 compartment density for p [periplasm] + 0.647 compartment density for cell [cell]. 3NTD4pp_iso2_enzyme concentration (µmol), encoded by cpdB.
- macromolecule b4213 (P08331) [periplasm] + 196.717 fwd efficiency 23PDE2pp_enzyme [cytosol] => 0.647 compartment density for p [periplasm] + 0.647 compartment density for cell [cell]. 23PDE2pp_enzyme concentration (µmol), encoded by cpdB.
- macromolecule b4213 (P08331) [periplasm] + 77.4734 fwd efficiency 3NTD2pp_iso2_enzyme [cytosol] => 0.647 compartment density for p [periplasm] + 0.647 compartment density for cell [cell]. 3NTD2pp_iso2_enzyme concentration (µmol), encoded by cpdB.
- macromolecule b4213 (P08331) [periplasm] + 206.855 fwd efficiency 23PDE9pp_enzyme [cytosol] => 0.647 compartment density for p [periplasm] + 0.647 compartment density for cell [cell]. 23PDE9pp_enzyme concentration (µmol), encoded by cpdB.
- macromolecule b4213 (P08331) [periplasm] + 196.717 fwd efficiency 23PDE4pp_enzyme [cytosol] => 0.647 compartment density for p [periplasm] + 0.647 compartment density for cell [cell]. 23PDE4pp_enzyme concentration (µmol), encoded by cpdB.
- macromolecule b4213 (P08331) [periplasm] + 206.855 fwd efficiency 23PDE7pp_enzyme [cytosol] => 0.647 compartment density for p [periplasm] + 0.647 compartment density for cell [cell]. 23PDE7pp_enzyme concentration (µmol), encoded by cpdB.
- macromolecule b4213 (P08331) [periplasm] + 77.4734 fwd efficiency 3NTD9pp_iso2_enzyme [cytosol] => 0.647 compartment density for p [periplasm] + 0.647 compartment density for cell [cell]. 3NTD9pp_iso2_enzyme concentration (µmol), encoded by cpdB.
- 0.001 N-Formylmethionyl-tRNA + 0.493 GTP + 0.741 H2O + 0.026 L-Alanyl-tRNA(Ala) + 0.003 L-Cysteinyl-tRNA(Cys) + 0.017 L-Aspartyl-tRNA(Asp) + 0.013 L-Glutamyl-tRNA(Glu) + 0.006 L-Phenylalanyl-tRNA(Phe) + 0.018 Glycyl-tRNA(Gly) + 0.008 L-Histidyl-tRNA(His) + 0.012 L-Isoleucyl-tRNA(Ile) + 0.011 L-Lysine-tRNA (Lys) + 0.018 L-Leucyl-tRNA(Leu) + 0.006 L-Methionyl-tRNA (Met) + 0.007 L-Asparaginyl-tRNA(Asn) + 0.016 L-Prolyl-tRNA(Pro) + 0.013 L-Glutaminyl-tRNA(Gln) + 0.012 L-Arginyl-tRNA(Arg) + 0.011 L-Seryl-tRNA(Ser) + 0.012 L-Threonyl-tRNA(Thr) + 0.023 L-Valyl-tRNA(Val) + 0.006 L-Tryptophanyl-tRNA(Trp) + 0.008 L-Tyrosyl-tRNA(Tyr) + 0.001 Magnesium + 0.246 ATP => 0.007 TRNA(Met) + 0.001 L-Methionine + 0.001 Formate + 0.493 GDP + 0.739 Phosphate + 0.986 H+ + 0.026 TRNA(Ala) + 0.003 TRNA(Cys) + 0.017 TRNA(Asp) + 0.013 TRNA (Glu) + 0.006 TRNA(Phe) + 0.018 TRNA(Gly) + 0.008 TRNA(His) + 0.012 TRNA(Ile) + 0.011 TRNA(Lys) + 0.018 TRNA(Leu) + 0.007 TRNA Asn C10H17O10PR2 + 0.016 TRNA(Pro) + 0.013 TRNA(Gln) + 0.012 TRNA(Arg) + 0.011 TRNA(Ser) + 0.012 TRNA(Thr) + 0.023 TRNA(Val) + 0.006 TRNA(Trp) + 0.008 TRNA(Tyr) + 0.246 capacity pm_translation + 0.246 ADP + 0.0246 capacity pm_folding + macromolecule b4214 (P22255) in the cytosol. production reaction for b4214 (µmol), no gene assigned.
- macromolecule b4214 (P22255) [cytosol] + 40.39 fwd efficiency BPNT_enzyme [cytosol] => 0.246 compartment density for c [cytosol] + 0.246 compartment density for cell [cell]. BPNT_enzyme concentration (µmol), encoded by cysQ.
- 0.001 N-Formylmethionyl-tRNA + 0.425 GTP + 0.639 H2O + 0.024 L-Alanyl-tRNA(Ala) + 0.004 L-Cysteinyl-tRNA(Cys) + 0.013 L-Aspartyl-tRNA(Asp) + 0.011 L-Glutamyl-tRNA(Glu) + 0.007 L-Phenylalanyl-tRNA(Phe) + 0.019 Glycyl-tRNA(Gly) + 0.009 L-Histidyl-tRNA(His) + 0.009 L-Isoleucyl-tRNA(Ile) + 0.003 L-Lysine-tRNA (Lys) + 0.013 L-Leucyl-tRNA(Leu) + 0.007 L-Methionyl-tRNA (Met) + 0.008 L-Asparaginyl-tRNA(Asn) + 0.016 L-Prolyl-tRNA(Pro) + 0.01 L-Glutaminyl-tRNA(Gln) + 0.009 L-Arginyl-tRNA(Arg) + 0.009 L-Seryl-tRNA(Ser) + 0.013 L-Threonyl-tRNA(Thr) + 0.012 L-Valyl-tRNA(Val) + 0.003 L-Tryptophanyl-tRNA(Trp) + 0.013 L-Tyrosyl-tRNA(Tyr) + 0.212 ATP => 0.008 TRNA(Met) + 0.001 L-Methionine + 0.001 Formate + 0.425 GDP + 0.637 Phosphate + 0.85 H+ + 0.024 TRNA(Ala) + 0.004 TRNA(Cys) + 0.013 TRNA(Asp) + 0.011 TRNA (Glu) + 0.007 TRNA(Phe) + 0.019 TRNA(Gly) + 0.009 TRNA(His) + 0.009 TRNA(Ile) + 0.003 TRNA(Lys) + 0.013 TRNA(Leu) + 0.008 TRNA Asn C10H17O10PR2 + 0.016 TRNA(Pro) + 0.01 TRNA(Gln) + 0.009 TRNA(Arg) + 0.009 TRNA(Ser) + 0.013 TRNA(Thr) + 0.012 TRNA(Val) + 0.003 TRNA(Trp) + 0.013 TRNA(Tyr) + 0.212 capacity pm_translation + 0.212 ADP + 0.0212 capacity pm_folding + macromolecule b4219 (P0A744) in the cytosol. production reaction for b4219 (µmol), no gene assigned.
- macromolecule b4219 (P0A744) [cytosol] + 49.9752 fwd efficiency METSOXR1_iso2_enzyme [cytosol] => 0.212 compartment density for c [cytosol] + 0.212 compartment density for cell [cell]. METSOXR1_iso2_enzyme concentration (µmol), encoded by msrA.
- 0.001 N-Formylmethionyl-tRNA + 0.353 GTP + 0.531 H2O + 0.016 L-Alanyl-tRNA(Ala) + 0.002 L-Cysteinyl-tRNA(Cys) + 0.014 L-Aspartyl-tRNA(Asp) + 0.015 L-Glutamyl-tRNA(Glu) + 0.006 L-Phenylalanyl-tRNA(Phe) + 0.009 Glycyl-tRNA(Gly) + 0.005 L-Histidyl-tRNA(His) + 0.01 L-Isoleucyl-tRNA(Ile) + 0.016 L-Lysine-tRNA (Lys) + 0.015 L-Leucyl-tRNA(Leu) + 0.004 L-Methionyl-tRNA (Met) + 0.007 L-Asparaginyl-tRNA(Asn) + 0.013 L-Prolyl-tRNA(Pro) + 0.002 L-Glutaminyl-tRNA(Gln) + 0.004 L-Arginyl-tRNA(Arg) + 0.008 L-Seryl-tRNA(Ser) + 0.004 L-Threonyl-tRNA(Thr) + 0.016 L-Valyl-tRNA(Val) + 0.002 L-Tryptophanyl-tRNA(Trp) + 0.008 L-Tyrosyl-tRNA(Tyr) + 0.001 Magnesium + 0.176 ATP => 0.005 TRNA(Met) + 0.001 L-Methionine + 0.001 Formate + 0.353 GDP + 0.529 Phosphate + 0.706 H+ + 0.016 TRNA(Ala) + 0.002 TRNA(Cys) + 0.014 TRNA(Asp) + 0.015 TRNA (Glu) + 0.006 TRNA(Phe) + 0.009 TRNA(Gly) + 0.005 TRNA(His) + 0.01 TRNA(Ile) + 0.016 TRNA(Lys) + 0.015 TRNA(Leu) + 0.007 TRNA Asn C10H17O10PR2 + 0.013 TRNA(Pro) + 0.002 TRNA(Gln) + 0.004 TRNA(Arg) + 0.008 TRNA(Ser) + 0.004 TRNA(Thr) + 0.016 TRNA(Val) + 0.002 TRNA(Trp) + 0.008 TRNA(Tyr) + 0.176 capacity pm_translation + 0.176 ADP + 0.0176 capacity pm_folding + macromolecule b4226 (P0A7A9) in the cytosol. production reaction for b4226 (µmol), no gene assigned.
- 6 macromolecule b4226 (P0A7A9) [cytosol] + 339.563 fwd efficiency PPA_enzyme [cytosol] => 1.056 compartment density for c [cytosol] + 1.056 compartment density for cell [cell]. PPA_enzyme concentration (µmol), encoded by ppa.
- 0.001 N-Formylmethionyl-tRNA [cytosol] + 0.637 GTP [cytosol] + 2.229 H2O [cytosol] + 0.036 L-Alanyl-tRNA(Ala) [cytosol] + 0.002 L-Cysteinyl-tRNA(Cys) [cytosol] + 0.019 L-Aspartyl-tRNA(Asp) [cytosol] + 0.023 L-Glutamyl-tRNA(Glu) [cytosol] + 0.008 L-Phenylalanyl-tRNA(Phe) [cytosol] + 0.025 Glycyl-tRNA(Gly) [cytosol] + 0.001 L-Histidyl-tRNA(His) [cytosol] + 0.023 L-Isoleucyl-tRNA(Ile) [cytosol] + 0.034 L-Lysine-tRNA (Lys) [cytosol] + 0.022 L-Leucyl-tRNA(Leu) [cytosol] + 0.012 L-Methionyl-tRNA (Met) [cytosol] + 0.014 L-Asparaginyl-tRNA(Asn) [cytosol] + 0.012 L-Prolyl-tRNA(Pro) [cytosol] + 0.009 L-Glutaminyl-tRNA(Gln) [cytosol] + 0.008 L-Arginyl-tRNA(Arg) [cytosol] + 0.019 L-Seryl-tRNA(Ser) [cytosol] + 0.016 L-Threonyl-tRNA(Thr) [cytosol] + 0.025 L-Valyl-tRNA(Val) [cytosol] + 0.004 L-Tryptophanyl-tRNA(Trp) [cytosol] + 0.006 L-Tyrosyl-tRNA(Tyr) [cytosol] + 1.59 ATP [cytosol] => 0.013 TRNA(Met) [cytosol] + 0.001 L-Methionine [cytosol] + 0.001 Formate [cytosol] + 0.637 GDP [cytosol] + 2.227 Phosphate [cytosol] + 2.546 H+ [cytosol] + 0.036 TRNA(Ala) [cytosol] + 0.002 TRNA(Cys) [cytosol] + 0.019 TRNA(Asp) [cytosol] + 0.023 TRNA (Glu) [cytosol] + 0.008 TRNA(Phe) [cytosol] + 0.025 TRNA(Gly) [cytosol] + 0.001 TRNA(His) [cytosol] + 0.023 TRNA(Ile) [cytosol] + 0.034 TRNA(Lys) [cytosol] + 0.022 TRNA(Leu) [cytosol] + 0.014 TRNA Asn C10H17O10PR2 [cytosol] + 0.012 TRNA(Pro) [cytosol] + 0.009 TRNA(Gln) [cytosol] + 0.008 TRNA(Arg) [cytosol] + 0.019 TRNA(Ser) [cytosol] + 0.016 TRNA(Thr) [cytosol] + 0.025 TRNA(Val) [cytosol] + 0.004 TRNA(Trp) [cytosol] + 0.006 TRNA(Tyr) [cytosol] + 0.318 capacity pm_translation [cytosol] + 1.59 ADP [cytosol] + 0.0318 capacity pm_folding [cytosol] + 0.318 capacity pm_secretion [cytosol] + macromolecule b4227 (P39325) [inner membrane]. production reaction for b4227 (µmol), no gene assigned.
- 50 macromolecule b4227 (P39325) [inner membrane] + macromolecule b4230 (P39328) [inner membrane] + macromolecule b4231 (P37772) [inner membrane] + macromolecule b4485 (Q6BEX0) [inner membrane] + 39.6 fwd efficiency RIBabcpp_iso3_enzyme [cytosol] => 17.072 compartment density for im [inner membrane] + 17.072 compartment density for cell [cell]. RIBabcpp_iso3_enzyme concentration (µmol), encoded by ytfQ and ytfT and yjfF and ytfR.
- 50 macromolecule b4227 (P39325) [inner membrane] + macromolecule b4230 (P39328) [inner membrane] + macromolecule b4231 (P37772) [inner membrane] + macromolecule b4485 (Q6BEX0) [inner membrane] + 39.6 fwd efficiency GALabcpp_iso2_enzyme [cytosol] => 17.072 compartment density for im [inner membrane] + 17.072 compartment density for cell [cell]. GALabcpp_iso2_enzyme concentration (µmol), encoded by ytfQ and ytfT and yjfF and ytfR.
- 0.001 N-Formylmethionyl-tRNA [cytosol] + 0.683 GTP [cytosol] + 1.026 H2O [cytosol] + 0.039 L-Alanyl-tRNA(Ala) [cytosol] + 0.002 L-Cysteinyl-tRNA(Cys) [cytosol] + 0.01 L-Aspartyl-tRNA(Asp) [cytosol] + 0.003 L-Glutamyl-tRNA(Glu) [cytosol] + 0.013 L-Phenylalanyl-tRNA(Phe) [cytosol] + 0.035 Glycyl-tRNA(Gly) [cytosol] + 0.001 L-Histidyl-tRNA(His) [cytosol] + 0.034 L-Isoleucyl-tRNA(Ile) [cytosol] + 0.007 L-Lysine-tRNA (Lys) [cytosol] + 0.053 L-Leucyl-tRNA(Leu) [cytosol] + 0.012 L-Methionyl-tRNA (Met) [cytosol] + 0.011 L-Asparaginyl-tRNA(Asn) [cytosol] + 0.015 L-Prolyl-tRNA(Pro) [cytosol] + 0.011 L-Glutaminyl-tRNA(Gln) [cytosol] + 0.014 L-Arginyl-tRNA(Arg) [cytosol] + 0.017 L-Seryl-tRNA(Ser) [cytosol] + 0.021 L-Threonyl-tRNA(Thr) [cytosol] + 0.036 L-Valyl-tRNA(Val) [cytosol] + 0.006 L-Tryptophanyl-tRNA(Trp) [cytosol] + 0.001 L-Tyrosyl-tRNA(Tyr) [cytosol] + 0.341 ATP [cytosol] => 0.013 TRNA(Met) [cytosol] + 0.001 L-Methionine [cytosol] + 0.001 Formate [cytosol] + 0.683 GDP [cytosol] + 1.024 Phosphate [cytosol] + 1.366 H+ [cytosol] + 0.039 TRNA(Ala) [cytosol] + 0.002 TRNA(Cys) [cytosol] + 0.01 TRNA(Asp) [cytosol] + 0.003 TRNA (Glu) [cytosol] + 0.013 TRNA(Phe) [cytosol] + 0.035 TRNA(Gly) [cytosol] + 0.001 TRNA(His) [cytosol] + 0.034 TRNA(Ile) [cytosol] + 0.007 TRNA(Lys) [cytosol] + 0.053 TRNA(Leu) [cytosol] + 0.011 TRNA Asn C10H17O10PR2 [cytosol] + 0.015 TRNA(Pro) [cytosol] + 0.011 TRNA(Gln) [cytosol] + 0.014 TRNA(Arg) [cytosol] + 0.017 TRNA(Ser) [cytosol] + 0.021 TRNA(Thr) [cytosol] + 0.036 TRNA(Val) [cytosol] + 0.006 TRNA(Trp) [cytosol] + 0.001 TRNA(Tyr) [cytosol] + 0.341 capacity pm_translation [cytosol] + 0.341 ADP [cytosol] + 0.0341 capacity pm_folding [cytosol] + macromolecule b4230 (P39328) [inner membrane]. production reaction for b4230 (µmol), no gene assigned.
- 0.001 N-Formylmethionyl-tRNA [cytosol] + 0.663 GTP [cytosol] + 0.996 H2O [cytosol] + 0.029 L-Alanyl-tRNA(Ala) [cytosol] + 0.003 L-Cysteinyl-tRNA(Cys) [cytosol] + 0.007 L-Aspartyl-tRNA(Asp) [cytosol] + 0.004 L-Glutamyl-tRNA(Glu) [cytosol] + 0.021 L-Phenylalanyl-tRNA(Phe) [cytosol] + 0.041 Glycyl-tRNA(Gly) [cytosol] + 0.002 L-Histidyl-tRNA(His) [cytosol] + 0.038 L-Isoleucyl-tRNA(Ile) [cytosol] + 0.005 L-Lysine-tRNA (Lys) [cytosol] + 0.045 L-Leucyl-tRNA(Leu) [cytosol] + 0.01 L-Methionyl-tRNA (Met) [cytosol] + 0.01 L-Asparaginyl-tRNA(Asn) [cytosol] + 0.009 L-Prolyl-tRNA(Pro) [cytosol] + 0.009 L-Glutaminyl-tRNA(Gln) [cytosol] + 0.011 L-Arginyl-tRNA(Arg) [cytosol] + 0.022 L-Seryl-tRNA(Ser) [cytosol] + 0.024 L-Threonyl-tRNA(Thr) [cytosol] + 0.028 L-Valyl-tRNA(Val) [cytosol] + 0.004 L-Tryptophanyl-tRNA(Trp) [cytosol] + 0.009 L-Tyrosyl-tRNA(Tyr) [cytosol] + 0.331 ATP [cytosol] => 0.011 TRNA(Met) [cytosol] + 0.001 L-Methionine [cytosol] + 0.001 Formate [cytosol] + 0.663 GDP [cytosol] + 0.994 Phosphate [cytosol] + 1.326 H+ [cytosol] + 0.029 TRNA(Ala) [cytosol] + 0.003 TRNA(Cys) [cytosol] + 0.007 TRNA(Asp) [cytosol] + 0.004 TRNA (Glu) [cytosol] + 0.021 TRNA(Phe) [cytosol] + 0.041 TRNA(Gly) [cytosol] + 0.002 TRNA(His) [cytosol] + 0.038 TRNA(Ile) [cytosol] + 0.005 TRNA(Lys) [cytosol] + 0.045 TRNA(Leu) [cytosol] + 0.01 TRNA Asn C10H17O10PR2 [cytosol] + 0.009 TRNA(Pro) [cytosol] + 0.009 TRNA(Gln) [cytosol] + 0.011 TRNA(Arg) [cytosol] + 0.022 TRNA(Ser) [cytosol] + 0.024 TRNA(Thr) [cytosol] + 0.028 TRNA(Val) [cytosol] + 0.004 TRNA(Trp) [cytosol] + 0.009 TRNA(Tyr) [cytosol] + 0.331 capacity pm_translation [cytosol] + 0.331 ADP [cytosol] + 0.0331 capacity pm_folding [cytosol] + macromolecule b4231 (P37772) [inner membrane]. production reaction for b4231 (µmol), no gene assigned.
- 0.001 N-Formylmethionyl-tRNA + 0.665 GTP + 0.999 H2O + 0.024 L-Alanyl-tRNA(Ala) + 0.006 L-Cysteinyl-tRNA(Cys) + 0.018 L-Aspartyl-tRNA(Asp) + 0.027 L-Glutamyl-tRNA(Glu) + 0.017 L-Phenylalanyl-tRNA(Phe) + 0.029 Glycyl-tRNA(Gly) + 0.009 L-Histidyl-tRNA(His) + 0.021 L-Isoleucyl-tRNA(Ile) + 0.022 L-Lysine-tRNA (Lys) + 0.027 L-Leucyl-tRNA(Leu) + 0.006 L-Methionyl-tRNA (Met) + 0.013 L-Asparaginyl-tRNA(Asn) + 0.013 L-Prolyl-tRNA(Pro) + 0.01 L-Glutaminyl-tRNA(Gln) + 0.015 L-Arginyl-tRNA(Arg) + 0.019 L-Seryl-tRNA(Ser) + 0.016 L-Threonyl-tRNA(Thr) + 0.026 L-Valyl-tRNA(Val) + 0.014 L-Tyrosyl-tRNA(Tyr) + 0.002 Magnesium + 0.332 ATP => 0.007 TRNA(Met) + 0.001 L-Methionine + 0.001 Formate + 0.665 GDP + 0.997 Phosphate + 1.33 H+ + 0.024 TRNA(Ala) + 0.006 TRNA(Cys) + 0.018 TRNA(Asp) + 0.027 TRNA (Glu) + 0.017 TRNA(Phe) + 0.029 TRNA(Gly) + 0.009 TRNA(His) + 0.021 TRNA(Ile) + 0.022 TRNA(Lys) + 0.027 TRNA(Leu) + 0.013 TRNA Asn C10H17O10PR2 + 0.013 TRNA(Pro) + 0.01 TRNA(Gln) + 0.015 TRNA(Arg) + 0.019 TRNA(Ser) + 0.016 TRNA(Thr) + 0.026 TRNA(Val) + 0.014 TRNA(Tyr) + 0.332 capacity pm_translation + 0.332 ADP + 0.0332 capacity pm_folding + macromolecule b4232 (P0A993) in the cytosol. production reaction for b4232 (µmol), no gene assigned.
- 4 macromolecule b4232 (P0A993) [cytosol] + 44.6054 fwd efficiency FBP_iso4_enzyme [cytosol] => 1.328 compartment density for c [cytosol] + 1.328 compartment density for cell [cell]. FBP_iso4_enzyme concentration (µmol), encoded by fbp.
- 0.001 N-Formylmethionyl-tRNA + 0.915 GTP + 1.374 H2O + 0.049 L-Alanyl-tRNA(Ala) + 0.008 L-Cysteinyl-tRNA(Cys) + 0.027 L-Aspartyl-tRNA(Asp) + 0.028 L-Glutamyl-tRNA(Glu) + 0.016 L-Phenylalanyl-tRNA(Phe) + 0.045 Glycyl-tRNA(Gly) + 0.019 L-Histidyl-tRNA(His) + 0.027 L-Isoleucyl-tRNA(Ile) + 0.02 L-Lysine-tRNA (Lys) + 0.043 L-Leucyl-tRNA(Leu) + 0.015 L-Methionyl-tRNA (Met) + 0.016 L-Asparaginyl-tRNA(Asn) + 0.02 L-Prolyl-tRNA(Pro) + 0.02 L-Glutaminyl-tRNA(Gln) + 0.018 L-Arginyl-tRNA(Arg) + 0.015 L-Seryl-tRNA(Ser) + 0.02 L-Threonyl-tRNA(Thr) + 0.034 L-Valyl-tRNA(Val) + 0.01 L-Tryptophanyl-tRNA(Trp) + 0.007 L-Tyrosyl-tRNA(Tyr) + 0.001 Magnesium + 0.457 ATP => 0.016 TRNA(Met) + 0.001 L-Methionine + 0.001 Formate + 0.915 GDP + 1.372 Phosphate + 1.83 H+ + 0.049 TRNA(Ala) + 0.008 TRNA(Cys) + 0.027 TRNA(Asp) + 0.028 TRNA (Glu) + 0.016 TRNA(Phe) + 0.045 TRNA(Gly) + 0.019 TRNA(His) + 0.027 TRNA(Ile) + 0.02 TRNA(Lys) + 0.043 TRNA(Leu) + 0.016 TRNA Asn C10H17O10PR2 + 0.02 TRNA(Pro) + 0.02 TRNA(Gln) + 0.018 TRNA(Arg) + 0.015 TRNA(Ser) + 0.02 TRNA(Thr) + 0.034 TRNA(Val) + 0.01 TRNA(Trp) + 0.007 TRNA(Tyr) + 0.457 capacity pm_translation + 0.457 ADP + 0.0457 capacity pm_folding + macromolecule b4233 (P37773) in the cytosol. production reaction for b4233 (µmol), no gene assigned.
- macromolecule b4233 (P37773) [cytosol] + 12.672 fwd efficiency UM4PL_enzyme [cytosol] => 0.457 compartment density for c [cytosol] + 0.457 compartment density for cell [cell]. UM4PL_enzyme concentration (µmol), encoded by mpl.
- macromolecule b4233 (P37773) [cytosol] + 12.672 fwd efficiency UM3PL_enzyme [cytosol] => 0.457 compartment density for c [cytosol] + 0.457 compartment density for cell [cell]. UM3PL_enzyme concentration (µmol), encoded by mpl.
- 0.001 N-Formylmethionyl-tRNA + 0.309 GTP + 0.465 H2O + 0.004 L-Alanyl-tRNA(Ala) + 0.005 L-Cysteinyl-tRNA(Cys) + 0.012 L-Aspartyl-tRNA(Asp) + 0.004 L-Glutamyl-tRNA(Glu) + 0.003 L-Phenylalanyl-tRNA(Phe) + 0.012 Glycyl-tRNA(Gly) + 0.005 L-Histidyl-tRNA(His) + 0.01 L-Isoleucyl-tRNA(Ile) + 0.008 L-Lysine-tRNA (Lys) + 0.013 L-Leucyl-tRNA(Leu) + 0.003 L-Methionyl-tRNA (Met) + 0.01 L-Asparaginyl-tRNA(Asn) + 0.009 L-Prolyl-tRNA(Pro) + 0.01 L-Glutaminyl-tRNA(Gln) + 0.008 L-Arginyl-tRNA(Arg) + 0.008 L-Seryl-tRNA(Ser) + 0.006 L-Threonyl-tRNA(Thr) + 0.015 L-Valyl-tRNA(Val) + 0.004 L-Tryptophanyl-tRNA(Trp) + 0.005 L-Tyrosyl-tRNA(Tyr) + 0.001 [4Fe-4S] iron-sulfur cluster + 0.154 ATP => 0.004 TRNA(Met) + 0.001 L-Methionine + 0.001 Formate + 0.309 GDP + 0.463 Phosphate + 0.618 H+ + 0.004 TRNA(Ala) + 0.005 TRNA(Cys) + 0.012 TRNA(Asp) + 0.004 TRNA (Glu) + 0.003 TRNA(Phe) + 0.012 TRNA(Gly) + 0.005 TRNA(His) + 0.01 TRNA(Ile) + 0.008 TRNA(Lys) + 0.013 TRNA(Leu) + 0.01 TRNA Asn C10H17O10PR2 + 0.009 TRNA(Pro) + 0.01 TRNA(Gln) + 0.008 TRNA(Arg) + 0.008 TRNA(Ser) + 0.006 TRNA(Thr) + 0.015 TRNA(Val) + 0.004 TRNA(Trp) + 0.005 TRNA(Tyr) + 0.154 capacity pm_translation + 0.154 ADP + 0.0154 capacity pm_folding + macromolecule b4237 (P0A9N8) in the cytosol. production reaction for b4237 (µmol), no gene assigned.
- 0.001 N-Formylmethionyl-tRNA + 1.425 GTP + 2.139 H2O + 0.058 L-Alanyl-tRNA(Ala) + 0.016 L-Cysteinyl-tRNA(Cys) + 0.041 L-Aspartyl-tRNA(Asp) + 0.052 L-Glutamyl-tRNA(Glu) + 0.027 L-Phenylalanyl-tRNA(Phe) + 0.056 Glycyl-tRNA(Gly) + 0.019 L-Histidyl-tRNA(His) + 0.043 L-Isoleucyl-tRNA(Ile) + 0.042 L-Lysine-tRNA (Lys) + 0.053 L-Leucyl-tRNA(Leu) + 0.012 L-Methionyl-tRNA (Met) + 0.04 L-Asparaginyl-tRNA(Asn) + 0.03 L-Prolyl-tRNA(Pro) + 0.027 L-Glutaminyl-tRNA(Gln) + 0.045 L-Arginyl-tRNA(Arg) + 0.031 L-Seryl-tRNA(Ser) + 0.036 L-Threonyl-tRNA(Thr) + 0.046 L-Valyl-tRNA(Val) + 0.006 L-Tryptophanyl-tRNA(Trp) + 0.032 L-Tyrosyl-tRNA(Tyr) + 0.712 ATP => 0.013 TRNA(Met) + 0.001 L-Methionine + 0.001 Formate + 1.425 GDP + 2.137 Phosphate + 2.85 H+ + 0.058 TRNA(Ala) + 0.016 TRNA(Cys) + 0.041 TRNA(Asp) + 0.052 TRNA (Glu) + 0.027 TRNA(Phe) + 0.056 TRNA(Gly) + 0.019 TRNA(His) + 0.043 TRNA(Ile) + 0.042 TRNA(Lys) + 0.053 TRNA(Leu) + 0.04 TRNA Asn C10H17O10PR2 + 0.03 TRNA(Pro) + 0.027 TRNA(Gln) + 0.045 TRNA(Arg) + 0.031 TRNA(Ser) + 0.036 TRNA(Thr) + 0.046 TRNA(Val) + 0.006 TRNA(Trp) + 0.032 TRNA(Tyr) + 0.712 capacity pm_translation + 0.712 ADP + 0.0712 capacity pm_folding + macromolecule b4238 (P28903) in the cytosol. production reaction for b4238 (µmol), no gene assigned.
- 2 macromolecule b4238 (P28903) [cytosol] + 4.61261 fwd efficiency RNTR4c2_iso2_enzyme [cytosol] => 1.424 compartment density for c [cytosol] + 1.424 compartment density for cell [cell]. RNTR4c2_iso2_enzyme concentration (µmol), encoded by nrdD.
- 2 macromolecule b4238 (P28903) [cytosol] + 4.61261 fwd efficiency RNTR3c2_iso2_enzyme [cytosol] => 1.424 compartment density for c [cytosol] + 1.424 compartment density for cell [cell]. RNTR3c2_iso2_enzyme concentration (µmol), encoded by nrdD.
- 2 macromolecule b4238 (P28903) [cytosol] + 4.61261 fwd efficiency RNTR1c2_iso2_enzyme [cytosol] => 1.424 compartment density for c [cytosol] + 1.424 compartment density for cell [cell]. RNTR1c2_iso2_enzyme concentration (µmol), encoded by nrdD.
- 2 macromolecule b4238 (P28903) [cytosol] + 4.61261 fwd efficiency RNTR2c2_iso2_enzyme [cytosol] => 1.424 compartment density for c [cytosol] + 1.424 compartment density for cell [cell]. RNTR2c2_iso2_enzyme concentration (µmol), encoded by nrdD.
- 0.001 N-Formylmethionyl-tRNA + 1.103 GTP + 1.656 H2O + 0.039 L-Alanyl-tRNA(Ala) + 0.005 L-Cysteinyl-tRNA(Cys) + 0.037 L-Aspartyl-tRNA(Asp) + 0.033 L-Glutamyl-tRNA(Glu) + 0.024 L-Phenylalanyl-tRNA(Phe) + 0.039 Glycyl-tRNA(Gly) + 0.019 L-Histidyl-tRNA(His) + 0.021 L-Isoleucyl-tRNA(Ile) + 0.018 L-Lysine-tRNA (Lys) + 0.049 L-Leucyl-tRNA(Leu) + 0.016 L-Methionyl-tRNA (Met) + 0.029 L-Asparaginyl-tRNA(Asn) + 0.029 L-Prolyl-tRNA(Pro) + 0.029 L-Glutaminyl-tRNA(Gln) + 0.034 L-Arginyl-tRNA(Arg) + 0.026 L-Seryl-tRNA(Ser) + 0.029 L-Threonyl-tRNA(Thr) + 0.028 L-Valyl-tRNA(Val) + 0.023 L-Tryptophanyl-tRNA(Trp) + 0.024 L-Tyrosyl-tRNA(Tyr) + 0.551 ATP => 0.017 TRNA(Met) + 0.001 L-Methionine + 0.001 Formate + 1.103 GDP + 1.654 Phosphate + 2.206 H+ + 0.039 TRNA(Ala) + 0.005 TRNA(Cys) + 0.037 TRNA(Asp) + 0.033 TRNA (Glu) + 0.024 TRNA(Phe) + 0.039 TRNA(Gly) + 0.019 TRNA(His) + 0.021 TRNA(Ile) + 0.018 TRNA(Lys) + 0.049 TRNA(Leu) + 0.029 TRNA Asn C10H17O10PR2 + 0.029 TRNA(Pro) + 0.029 TRNA(Gln) + 0.034 TRNA(Arg) + 0.026 TRNA(Ser) + 0.029 TRNA(Thr) + 0.028 TRNA(Val) + 0.023 TRNA(Trp) + 0.024 TRNA(Tyr) + 0.551 capacity pm_translation + 0.551 ADP + 0.0551 capacity pm_folding + macromolecule b4239 (P28904) in the cytosol. production reaction for b4239 (µmol), no gene assigned.
- macromolecule b4239 (P28904) [cytosol] + 21.0514 fwd efficiency TRE6PH_enzyme [cytosol] => 0.551 compartment density for c [cytosol] + 0.551 compartment density for cell [cell]. TRE6PH_enzyme concentration (µmol), encoded by treC.
- 0.001 N-Formylmethionyl-tRNA [cytosol] + 0.947 GTP [cytosol] + 1.422 H2O [cytosol] + 0.044 L-Alanyl-tRNA(Ala) [cytosol] + 0.006 L-Cysteinyl-tRNA(Cys) [cytosol] + 0.011 L-Aspartyl-tRNA(Asp) [cytosol] + 0.011 L-Glutamyl-tRNA(Glu) [cytosol] + 0.021 L-Phenylalanyl-tRNA(Phe) [cytosol] + 0.049 Glycyl-tRNA(Gly) [cytosol] + 0.008 L-Histidyl-tRNA(His) [cytosol] + 0.05 L-Isoleucyl-tRNA(Ile) [cytosol] + 0.014 L-Lysine-tRNA (Lys) [cytosol] + 0.057 L-Leucyl-tRNA(Leu) [cytosol] + 0.018 L-Methionyl-tRNA (Met) [cytosol] + 0.015 L-Asparaginyl-tRNA(Asn) [cytosol] + 0.025 L-Prolyl-tRNA(Pro) [cytosol] + 0.025 L-Glutaminyl-tRNA(Gln) [cytosol] + 0.016 L-Arginyl-tRNA(Arg) [cytosol] + 0.023 L-Seryl-tRNA(Ser) [cytosol] + 0.019 L-Threonyl-tRNA(Thr) [cytosol] + 0.039 L-Valyl-tRNA(Val) [cytosol] + 0.007 L-Tryptophanyl-tRNA(Trp) [cytosol] + 0.015 L-Tyrosyl-tRNA(Tyr) [cytosol] + 0.473 ATP [cytosol] => 0.019 TRNA(Met) [cytosol] + 0.001 L-Methionine [cytosol] + 0.001 Formate [cytosol] + 0.947 GDP [cytosol] + 1.42 Phosphate [cytosol] + 1.894 H+ [cytosol] + 0.044 TRNA(Ala) [cytosol] + 0.006 TRNA(Cys) [cytosol] + 0.011 TRNA(Asp) [cytosol] + 0.011 TRNA (Glu) [cytosol] + 0.021 TRNA(Phe) [cytosol] + 0.049 TRNA(Gly) [cytosol] + 0.008 TRNA(His) [cytosol] + 0.05 TRNA(Ile) [cytosol] + 0.014 TRNA(Lys) [cytosol] + 0.057 TRNA(Leu) [cytosol] + 0.015 TRNA Asn C10H17O10PR2 [cytosol] + 0.025 TRNA(Pro) [cytosol] + 0.025 TRNA(Gln) [cytosol] + 0.016 TRNA(Arg) [cytosol] + 0.023 TRNA(Ser) [cytosol] + 0.019 TRNA(Thr) [cytosol] + 0.039 TRNA(Val) [cytosol] + 0.007 TRNA(Trp) [cytosol] + 0.015 TRNA(Tyr) [cytosol] + 0.473 capacity pm_translation [cytosol] + 0.473 ADP [cytosol] + 0.0473 capacity pm_folding [cytosol] + macromolecule b4240 (P36672) [inner membrane]. production reaction for b4240 (µmol), no gene assigned.
- 0.001 N-Formylmethionyl-tRNA [cytosol] + 1.797 GTP [cytosol] + 2.697 H2O [cytosol] + 0.083 L-Alanyl-tRNA(Ala) [cytosol] + 0.01 L-Cysteinyl-tRNA(Cys) [cytosol] + 0.045 L-Aspartyl-tRNA(Asp) [cytosol] + 0.051 L-Glutamyl-tRNA(Glu) [cytosol] + 0.036 L-Phenylalanyl-tRNA(Phe) [cytosol] + 0.052 Glycyl-tRNA(Gly) [cytosol] + 0.02 L-Histidyl-tRNA(His) [cytosol] + 0.061 L-Isoleucyl-tRNA(Ile) [cytosol] + 0.035 L-Lysine-tRNA (Lys) [cytosol] + 0.108 L-Leucyl-tRNA(Leu) [cytosol] + 0.029 L-Methionyl-tRNA (Met) [cytosol] + 0.03 L-Asparaginyl-tRNA(Asn) [cytosol] + 0.043 L-Prolyl-tRNA(Pro) [cytosol] + 0.04 L-Glutaminyl-tRNA(Gln) [cytosol] + 0.043 L-Arginyl-tRNA(Arg) [cytosol] + 0.051 L-Seryl-tRNA(Ser) [cytosol] + 0.057 L-Threonyl-tRNA(Thr) [cytosol] + 0.073 L-Valyl-tRNA(Val) [cytosol] + 0.017 L-Tryptophanyl-tRNA(Trp) [cytosol] + 0.014 L-Tyrosyl-tRNA(Tyr) [cytosol] + 0.898 ATP [cytosol] => 0.03 TRNA(Met) [cytosol] + 0.001 L-Methionine [cytosol] + 0.001 Formate [cytosol] + 1.797 GDP [cytosol] + 2.695 Phosphate [cytosol] + 3.594 H+ [cytosol] + 0.083 TRNA(Ala) [cytosol] + 0.01 TRNA(Cys) [cytosol] + 0.045 TRNA(Asp) [cytosol] + 0.051 TRNA (Glu) [cytosol] + 0.036 TRNA(Phe) [cytosol] + 0.052 TRNA(Gly) [cytosol] + 0.02 TRNA(His) [cytosol] + 0.061 TRNA(Ile) [cytosol] + 0.035 TRNA(Lys) [cytosol] + 0.108 TRNA(Leu) [cytosol] + 0.03 TRNA Asn C10H17O10PR2 [cytosol] + 0.043 TRNA(Pro) [cytosol] + 0.04 TRNA(Gln) [cytosol] + 0.043 TRNA(Arg) [cytosol] + 0.051 TRNA(Ser) [cytosol] + 0.057 TRNA(Thr) [cytosol] + 0.073 TRNA(Val) [cytosol] + 0.017 TRNA(Trp) [cytosol] + 0.014 TRNA(Tyr) [cytosol] + 0.898 capacity pm_translation [cytosol] + 0.898 ADP [cytosol] + 0.0898 capacity pm_folding [cytosol] + macromolecule b4242 (P0ABB8) [inner membrane]. production reaction for b4242 (µmol), no gene assigned.